One subsystem of all_models_refined (auz107/DS_Lab), a genome-scale metabolic model of Escherichia coli: 12 reactions and 15 genes.

reaction | equation | compartment | EC | gene rule | PMID
glucose 6-phosphate dehydrogenase | D-Glucose 6-phosphate + NADP+ <-> 6-phospho-D-glucono-1,5-lactone + H+ + NADPH | cytosol | 1.1.1.363, 1.1.1.49 | zwf [b1852] | -
6-phosphogluconolactonase | 6-phospho-D-glucono-1,5-lactone + H2O -> 6-Phospho-D-gluconate + H+ | cytosol | 3.1.1.31 | pgl [b0767] | -
6-phosphogluconate dehydratase | 6-Phospho-D-gluconate -> 2-Dehydro-3-deoxy-D-gluconate 6-phosphate + H2O | cytosol | 4.2.1.12 | edd [b1851] | -
2-dehydro-3-deoxy-phosphogluconate aldolase | 2-Dehydro-3-deoxy-D-gluconate 6-phosphate -> Glyceraldehyde 3-phosphate + Pyruvate | cytosol | 4.1.2.14, 4.1.2.55 | eda [b1850] | -
transaldolase | Glyceraldehyde 3-phosphate + Sedoheptulose 7-phosphate <-> D-Erythrose 4-phosphate + D-Fructose 6-phosphate | cytosol | 2.2.1.2 | talA [b2464] or talB [b0008] | -
Sedoheptulose 1,7-bisphosphate D-glyceraldehyde-3-phosphate-lyase | Sedoheptulose 1,7-bisphosphate <-> Dihydroxyacetone phosphate + D-Erythrose 4-phosphate | cytosol | 4.1.2, 4.1.2.13 | fbaA [b2925] | -
transketolase | D-Erythrose 4-phosphate + D-Xylulose 5-phosphate <-> D-Fructose 6-phosphate + Glyceraldehyde 3-phosphate | cytosol | 2.2.1.1 | tktA [b2935] or tktB [b2465] | -
transketolase | alpha-D-Ribose 5-phosphate + D-Xylulose 5-phosphate <-> Glyceraldehyde 3-phosphate + Sedoheptulose 7-phosphate | cytosol | 2.2.1.1 | tktA [b2935] or tktB [b2465] | -
phosphofructokinase (s7p) | ATP + Sedoheptulose 7-phosphate -> ADP + H+ + Sedoheptulose 1,7-bisphosphate | cytosol | 2.7.1, 2.7.1.11 | pfkA [b3916] | -
phosphogluconate dehydrogenase | 6-Phospho-D-gluconate + NADP+ -> CO2 + NADPH + D-Ribulose 5-phosphate | cytosol | 1.1.1.351, 1.1.1.44 | gnd [b2029] | -
ribulose 5-phosphate 3-epimerase | D-Ribulose 5-phosphate <-> D-Xylulose 5-phosphate | cytosol | 5.1.3.1 | sgcE [b4301] or rpe [b3386] | -
ribose-5-phosphate isomerase | alpha-D-Ribose 5-phosphate <-> D-Ribulose 5-phosphate | cytosol | 5.3.1.6 | rpiA [b2914] or rpiB [b4090] | -

Subsystem: Pentose Phosphate Pathway